One subsystem of Model Exported from COBRA Toolbox (emilpaulitz/PCM), a genome-scale metabolic model of an organism or community that the file does not name: 3 reactions and 2 genes.

1. ATP:cytidine 5'-phosphotransferase, EC 2.7.1.213, 2.7.1.48
   Adenosine 5-triphosphate + Cytidine → Adenosine 5-diphosphate + Cytidine 5-monophosphate + H+, proton  (chloroplast)
   Genes: At3g27190 or At5g40870
   Note: Imported from aragem model, gpr from Uniprot

2. cytidine aminohydrolase, EC 3.5.4.5
   H2O, water + H+, proton + Cytidine → Ammonia + Uridine  (chloroplast)
   Note: Evidence and GPR from Uniprot or BRENDA

3. ATP:uridine 5'-phosphotransferase, EC 2.7.1.213, 2.7.1.48
   Adenosine 5-triphosphate + Uridine → Adenosine 5-diphosphate + H+, proton + Uridine 5-phosphate  (chloroplast)
   Genes: At3g27190 or At5g40870
   Note: Imported from aragem model, gpr from Uniprot

Genes: At3g27190, At5g40870

Subsystem: MetaCyc:pyrimidine ribonucleosides salvage I